Pathway: Biosynthesis of various plant secondary metabolites - Salmonella enterica subsp. enterica serovar Typhi CT18
KEGG pathway sty00999
Organism: Salmonella enterica subsp. enterica serovar Typhi CT18 (Prokaryotes > Bacteria > Enterobacteria > Salmonella)
Derived from the reference map by orthology, which does not show that the pathway is active here.
Class: Metabolism > Biosynthesis of other secondary metabolites

[Reactions]
* L-Methionine => S-Adenosyl-L-methionine. Orthophosphate + Diphosphate + S-Adenosyl-L-methionine <=> ATP + L-Methionine + H2O (R00177, EC 2.5.1.6). Catalysed by S-adenosylmethionine synthetase: metK (STY3243).
* cis-beta-D-Glucosyl-2-hydroxycinnamate => cis-2-Hydroxycinnamate. cis-beta-D-Glucosyl-2-hydroxycinnamate + H2O <=> cis-2-Hydroxycinnamate + D-Glucose (R04998, EC 3.2.1.21). Catalysed by beta-glucosidase: bglX (STY2396).
* 3-Dehydroshikimate => 3,5-Dehydroshikimate. 3-Dehydroshikimate + NADP+ <=> 3,5-Dehydroshikimate + NADPH + H+ (R12885, EC 1.1.1.25). Catalysed by shikimate dehydrogenase: aroE (STY4396).
